Path2Models BMID000000141812: Polyketide sugar unit biosynthesis
Organism: Arthromitus sp. (strain SFB-mouse-Japan)
1 reaction and 1 gene.
The model assigns no subsystems; reactions are grouped by the KEGG pathway of their KEGG reaction, so a group may be only a fragment of its pathway. Arrows are two-way because the pipeline did not curate directions.

reaction | equation | compartment | EC | gene rule | PMID
dTDPglucose 4,6-hydro-lyase | H2O + dTDP-4-dehydro-6-deoxy-alpha-D-glucose ⇌ dTDP-alpha-D-glucose | intracellular | 4.2.1.46 | SFBM_1246 | -